Fatty Acid Degradation in an organism or community that the file does not name
Subsystem of Photobacterium_sp_A22_bc66_testmultiplegenomes (TheMEMOLab/SalmonMicrobialGenomeAtlas_SMGA), a genome-scale metabolic model of an organism or community that the file does not name. It holds 12 reactions and 14 genes.
The model file names no subsystems; reactions are grouped by the subsystem or pathway that their identifiers have in BiGG, VMH, KEGG or MetaCyc, so a group may be only a fragment of its pathway.

1. Acetyl CoA acetyl CoA C acetyltransferase, EC 2.3.1.9
   2 Acetyl-CoA → CoA + Acetoacetyl-CoA  (cytosol)
   Genes: Photobacterium_sp._A22_bc66__testmultiplegenomes.RAST.CDS.4134 or (Photobacterium_sp._A22_bc66__testmultiplegenomes.RAST.CDS.4134 or Photobacterium_sp._A22_bc66__testmultiplegenomes.RAST.CDS.4897 or Photobacterium_sp._A22_bc66__testmultiplegenomes.RAST.CDS.398 or Photobacterium_sp._A22_bc66__testmultiplegenomes.RAST.CDS.3071) or (Photobacterium_sp._A22_bc66__testmultiplegenomes.RAST.CDS.4082 or Photobacterium_sp._A22_bc66__testmultiplegenomes.RAST.CDS.4081)

2. S 3 Hydroxybutanoyl CoA NAD plus oxidoreductase, EC 1.1.1.211, 1.1.1.35
   NAD+ + (S)-3-Hydroxybutanoyl-CoA ⇌ H+ + NADH + Acetoacetyl-CoA  (cytosol)
   Genes: (Photobacterium_sp._A22_bc66__testmultiplegenomes.RAST.CDS.3070 or Photobacterium_sp._A22_bc66__testmultiplegenomes.RAST.CDS.399 or Photobacterium_sp._A22_bc66__testmultiplegenomes.RAST.CDS.3069) or (Photobacterium_sp._A22_bc66__testmultiplegenomes.RAST.CDS.1631 or Photobacterium_sp._A22_bc66__testmultiplegenomes.RAST.CDS.3070 or Photobacterium_sp._A22_bc66__testmultiplegenomes.RAST.CDS.3972 or Photobacterium_sp._A22_bc66__testmultiplegenomes.RAST.CDS.399 or Photobacterium_sp._A22_bc66__testmultiplegenomes.RAST.CDS.3069)

3. Palmitoyl CoA oxygen 2 oxidoreductase, EC 1.3.3.6, 1.3.8.9, 1.3.99.-
   H+ + FAD + Palmitoyl-CoA (n-C16:0CoA) ⇌ FADH2 + Trans-Hexadec-2-enoyl-CoA  (cytosol)
   Genes: Photobacterium_sp._A22_bc66__testmultiplegenomes.RAST.CDS.1538 or Photobacterium_sp._A22_bc66__testmultiplegenomes.RAST.CDS.1049

4. Glutaryl CoA acceptor 2 3 oxidoreductase decarboxylating, EC 1.3.99.7
   H+ + FAD + Glutaryl-CoA mitochondria → CO2 + FADH2 + Crotonoyl-CoA  (cytosol)
   Genes: Photobacterium_sp._A22_bc66__testmultiplegenomes.RAST.CDS.1538

5. Butanoyl CoA oxygen 2 oxidoreductase, EC 1.3.3.6, 1.3.8.1, 1.3.99.-
   FADH2 + Crotonoyl-CoA → H+ + FAD + Butanoyl-CoA  (cytosol)
   Genes: Photobacterium_sp._A22_bc66__testmultiplegenomes.RAST.CDS.1538

6. S 3 Hydroxybutanoyl CoA hydro lyase, EC 4.2.1.-, 4.2.1.17, 4.2.1.55
   (S)-3-Hydroxybutanoyl-CoA → H2O + Crotonoyl-CoA  (cytosol)
   Genes: (Photobacterium_sp._A22_bc66__testmultiplegenomes.RAST.CDS.3972 or Photobacterium_sp._A22_bc66__testmultiplegenomes.RAST.CDS.3069 or Photobacterium_sp._A22_bc66__testmultiplegenomes.RAST.CDS.399 or Photobacterium_sp._A22_bc66__testmultiplegenomes.RAST.CDS.3070 or Photobacterium_sp._A22_bc66__testmultiplegenomes.RAST.CDS.1631) or Photobacterium_sp._A22_bc66__testmultiplegenomes.RAST.CDS.4078

7. S 3 Hydroxybutanoyl CoA 3 epimerase, EC 5.1.2.3
   (S)-3-Hydroxybutanoyl-CoA ⇌ 3hbcoa_R  (cytosol)
   Genes: Photobacterium_sp._A22_bc66__testmultiplegenomes.RAST.CDS.399 or Photobacterium_sp._A22_bc66__testmultiplegenomes.RAST.CDS.3069 or Photobacterium_sp._A22_bc66__testmultiplegenomes.RAST.CDS.3070

8. Octanoyl CoA oxygen 2 oxidoreductase, EC 1.3.3.6, 1.3.99.-, 1.3.99.13
   H+ + FAD + Octanoyl-CoA (n-C8:0CoA) ⇌ FADH2 + Trans-Oct-2-enoyl-CoA  (cytosol)
   Genes: Photobacterium_sp._A22_bc66__testmultiplegenomes.RAST.CDS.1538 or Photobacterium_sp._A22_bc66__testmultiplegenomes.RAST.CDS.1049

9. Lauroyl CoA acceptor 2 3 oxidoreductase, EC 1.3.3.6, 1.3.99.-, 1.3.99.13
   H+ + FAD + Dodecanoyl-CoA (n-C12:0CoA) ⇌ FADH2 + Trans-Dodec-2-enoyl-CoA  (cytosol)
   Genes: Photobacterium_sp._A22_bc66__testmultiplegenomes.RAST.CDS.1538

10. Tetradecanoyl CoA acceptor 2 3 oxidoreductase, EC 1.3.3.6, 1.3.99.-, 1.3.99.13
   H+ + FAD + Tetradecanoyl-CoA (n-C14:0CoA) ⇌ FADH2 + Trans-Tetradec-2-enoyl-CoA  (cytosol)
   Genes: Photobacterium_sp._A22_bc66__testmultiplegenomes.RAST.CDS.1538 or Photobacterium_sp._A22_bc66__testmultiplegenomes.RAST.CDS.1049

11. Hexanoyl CoA acceptor 2 3 oxidoreductase, EC 1.3.3.6, 1.3.8.1, 1.3.99.-
   H+ + FAD + Hexanoyl-CoA (n-C6:0CoA) ⇌ FADH2 + Trans-Hex-2-enoyl-CoA  (cytosol)
   Genes: Photobacterium_sp._A22_bc66__testmultiplegenomes.RAST.CDS.1538 or Photobacterium_sp._A22_bc66__testmultiplegenomes.RAST.CDS.1049

12. Decanoyl CoA acceptor 2 3 oxidoreductase, EC 1.3.3.6, 1.3.99.-, 1.3.99.13
   H+ + FAD + Decanoyl-CoA (n-C10:0CoA) ⇌ FADH2 + Trans-Dec-2-enoyl-CoA  (cytosol)
   Genes: Photobacterium_sp._A22_bc66__testmultiplegenomes.RAST.CDS.1538 or Photobacterium_sp._A22_bc66__testmultiplegenomes.RAST.CDS.1049

Genes: Photobacterium_sp._A22_bc66__testmultiplegenomes.RAST.CDS.4134, Photobacterium_sp._A22_bc66__testmultiplegenomes.RAST.CDS.4897, Photobacterium_sp._A22_bc66__testmultiplegenomes.RAST.CDS.398, Photobacterium_sp._A22_bc66__testmultiplegenomes.RAST.CDS.3071, Photobacterium_sp._A22_bc66__testmultiplegenomes.RAST.CDS.4082, Photobacterium_sp._A22_bc66__testmultiplegenomes.RAST.CDS.4081, Photobacterium_sp._A22_bc66__testmultiplegenomes.RAST.CDS.1538, Photobacterium_sp._A22_bc66__testmultiplegenomes.RAST.CDS.1049, Photobacterium_sp._A22_bc66__testmultiplegenomes.RAST.CDS.3070, Photobacterium_sp._A22_bc66__testmultiplegenomes.RAST.CDS.399, Photobacterium_sp._A22_bc66__testmultiplegenomes.RAST.CDS.3069, Photobacterium_sp._A22_bc66__testmultiplegenomes.RAST.CDS.1631, Photobacterium_sp._A22_bc66__testmultiplegenomes.RAST.CDS.3972, Photobacterium_sp._A22_bc66__testmultiplegenomes.RAST.CDS.4078